One subsystem of metacyc_16_0_correct_with_REVERSE (sthiele/pyasp), a genome-scale metabolic model of an organism or community that the file does not name: 4 reactions.
The model file names no subsystems; reactions are grouped by the subsystem or pathway that their identifiers have in BiGG, VMH, KEGG or MetaCyc, so a group may be only a fragment of its pathway.

reaction | equation | compartment | EC | gene rule | PMID
AKPTHIOL-RXN | 2-amino-4-oxopentanoate: C5H9NO3 + coenzyme A: C21H32N7O16P3S ⇌ D-alanine: C3H7NO2 + acetyl-CoA: C23H34N7O17P3S | CCO-CYTOSOL | - | - | -
L-Ornithine racemase | L-ornithine: C5H13N2O2 ⇌ D-ornithine: C5H13N2O2 | CCO-CYTOSOL | - | - | -
D-Ornithine 4,5-aminomutase | D-ornithine: C5H13N2O2 ⇌ (2R,4S)-2, 4-diaminopentanoate: C5H13N2O2 | CCO-CYTOSOL | - | - | -
L-Proline racemase | L-proline: C5H9NO2 ⇌ D-proline: C5H9NO2 | CCO-CYTOSOL | - | - | -

Subsystem: L-arginine degradation (Stickland reaction)